Riboflavin metabolism - Campylobacter jejuni subsp. jejuni NCTC 11168-BN148
KEGG pathway cjb00740
Organism: Campylobacter jejuni subsp. jejuni NCTC 11168-BN148 (Prokaryotes > Bacteria > Campylobacterota > Campylobacter)
Genes are placed on KEGG's reference pathway by orthology. The organism may not use every step.
Class: Metabolism > Metabolism of cofactors and vitamins

Riboflavin biosynthesis, plants and bacteria, GTP => riboflavin/FMN/FAD (module M00125, partly present):
(1) GTP => 2,5-Diamino-6-(5-phospho-D-ribosylamino)pyrimidin-4(3H)-one. GTP + 4 H2O <=> Formate + 2,5-Diamino-6-(5-phospho-D-ribosylamino)pyrimidin-4(3H)-one + 2 Orthophosphate (R00425, EC 3.5.4.25). Catalysed by GTP cyclohydrolase II: ribA (BN148_0996); 3,4-dihydroxy 2-butanone 4-phosphate synthase / GTP cyclohydrolase II: ribA (BN148_0572).
(2) 2,5-Diamino-6-(5-phospho-D-ribosylamino)pyrimidin-4(3H)-one => 5-Amino-6-(5'-phosphoribosylamino)uracil. 2,5-Diamino-6-(5-phospho-D-ribosylamino)pyrimidin-4(3H)-one + H2O <=> 5-Amino-6-(5'-phosphoribosylamino)uracil + Ammonia (R03459, EC 3.5.4.26). Catalysed by diaminohydroxyphosphoribosylaminopyrimidine deaminase / 5-amino-6-(5-phosphoribosylamino)uracil reductase: ribD (BN148_1622).
(3) 5-Amino-6-(5'-phosphoribosylamino)uracil => 5-Amino-6-(5'-phospho-D-ribitylamino)uracil. 5-Amino-6-(5'-phospho-D-ribitylamino)uracil + NADP+ <=> 5-Amino-6-(5'-phosphoribosylamino)uracil + NADPH + H+ (R03458, EC 1.1.1.193). Catalysed by diaminohydroxyphosphoribosylaminopyrimidine deaminase / 5-amino-6-(5-phosphoribosylamino)uracil reductase: ribD.
(4) 5-Amino-6-(5'-phospho-D-ribitylamino)uracil => 5-Amino-6-(1-D-ribitylamino)uracil. Reaction R07280. No gene is listed for this step.
(5) New starting compound: D-Ribulose 5-phosphate => L-3,4-Dihydroxybutan-2-one 4-phosphate. D-Ribulose 5-phosphate <=> L-3,4-Dihydroxybutan-2-one 4-phosphate + Formate (R07281, EC 4.1.99.12). Catalysed by 3,4-dihydroxy 2-butanone 4-phosphate synthase / GTP cyclohydrolase II: ribA.
(6) 5-Amino-6-(1-D-ribitylamino)uracil + L-3,4-Dihydroxybutan-2-one 4-phosphate => 6,7-Dimethyl-8-(D-ribityl)lumazine. 5-Amino-6-(1-D-ribitylamino)uracil + L-3,4-Dihydroxybutan-2-one 4-phosphate <=> 6,7-Dimethyl-8-(D-ribityl)lumazine + 2 H2O + Orthophosphate (R04457, EC 2.5.1.78). Catalysed by 6,7-dimethyl-8-ribityllumazine synthase: ribH (BN148_0383c).
(7) 6,7-Dimethyl-8-(D-ribityl)lumazine => Riboflavin. 2 6,7-Dimethyl-8-(D-ribityl)lumazine <=> Riboflavin + 5-Amino-6-(1-D-ribitylamino)uracil (R00066, EC 2.5.1.9). Catalysed by riboflavin synthase: ribA (BN148_1218c).
(8) Riboflavin => FMN. ATP + Riboflavin <=> ADP + FMN (R00549, EC 2.7.1.26). Catalysed by riboflavin kinase / FMN adenylyltransferase: ribF (BN148_0589).
(9) FMN => FAD. ATP + FMN <=> Diphosphate + FAD (R00161, EC 2.7.7.2). Catalysed by riboflavin kinase / FMN adenylyltransferase: ribF.

Further reactions:
* Dimethylallyl phosphate + Reduced FMN => Prenylated FMNH2. Dimethylallyl phosphate + Reduced FMN <=> Prenylated FMNH2 + Orthophosphate (R11225, EC 2.5.1.129). Catalysed by flavin prenyltransferase: BN148_0768c.
